KBase model GCF_000973085.1: Methane metabolism
Organism: Sneathia vaginalis
3 reactions and 3 genes.
The model file names no subsystems; reactions are grouped by the subsystem or pathway that their identifiers have in BiGG, VMH, KEGG or MetaCyc, so a group may be only a fragment of its pathway.

reaction | equation | compartment | EC | gene rule | PMID
rxn00545_c0: ATP:D-fructose-6-phosphate 1-phosphotransferase | ATP + D-fructose-6-phosphate <-> ADP + H+ + D-fructose-1,6-bisphosphate | cytosol | 2.7.1.11 | pfkA [VC03_RS04760] | -
rxn00549_c0: D-Fructose-1,6-bisphosphate 1-phosphohydrolase | H2O + D-fructose-1,6-bisphosphate -> Phosphate + D-fructose-6-phosphate | cytosol | 3.1.3.11 | glpX [VC03_RS00895] | -
rxn00786_c0: D-fructose-1,6-bisphosphate D-glyceraldehyde-3-phosphate-lyase (glycerone-phosphate-forming) | D-fructose-1,6-bisphosphate <-> Glycerone-phosphate + Glyceraldehyde3-phosphate | cytosol | 4.1.2.13 | VC03_RS02290 | -